Cardiolipin Biosynthesis CL(20:4(5Z,8Z,11Z,14Z)/22:5(4Z,7Z,10Z,13Z,16Z)/18:1(9Z)/16:1(9Z)) (SMP0340448)

Organism: Mus musculus
Category: Metabolite Pathway / Metabolic

Summary:
Cardiolipin (CL) is an important component of the inner mitochondrial membrane where it constitutes about 20% of the total lipid composition. It is essential for the optimal function of numerous enzymes that are involved in mitochondrial energy metabolism (Wikipedia). Cardiolipin biosynthesis occurs mainly in the mitochondria, but there also exists an alternative synthesis route for CDP-diacylglycerol that takes place in the endoplasmic reticulum. This second route may supplement this pathway. All membrane-localized enzymes are coloured dark green in the image. First, dihydroxyacetone phosphate (or glycerone phosphate) from glycolysis is used by the cytosolic enzyme glycerol-3-phosphate dehydrogenase [NAD(+)] to synthesize sn-glycerol 3-phosphate. Second, the mitochondrial outer membrane enzyme glycerol-3-phosphate acyltransferase esterifies an acyl-group to the sn-1 position of sn-glycerol 3-phosphate to form 1-acyl-sn-glycerol 3-phosphate (lysophosphatidic acid or LPA). Third, the enzyme 1-acyl-sn-glycerol-3-phosphate acyltransferase converts LPA into phosphatidic acid (PA or 1,2-diacyl-sn-glycerol 3-phosphate) by esterifying an acyl-group to the sn-2 position of the glycerol backbone. PA is then transferred to the inner mitochondrial membrane to continue cardiolipin synthesis. Fourth, magnesium-dependent phosphatidate cytidylyltransferase catalyzes the conversion of PA into CDP-diacylglycerol. Fifth, CDP-diacylglycerol--glycerol-3-phosphate 3-phosphatidyltransferase synthesizes phosphatidylglycerophosphate (PGP). Sixth, phosphatidylglycerophosphatase and protein-tyrosine phosphatase dephosphorylates PGP to form phosphatidylglycerol (PG). Last, cardiolipin synthase catalyzes the synthesis of cardiolipin by transferring a phosphatidyl group from a second CDP-diacylglycerol to PG. It requires a divalent metal cation cofactor.

References:
PMID 3027100, PMID 3755721, PMID 3015943, PMID 1721057, PMID 16682971, PMID 16141072